Cardiolipin Biosynthesis CL(10:0/i-14:0/22:0/i-22:0) (SMP0604086)

Organism: Rattus norvegicus
Category: Metabolite Pathway / Metabolic
Propagated by homology from SMP0181173

Description
Cardiolipin (CL) is an important component of the inner mitochondrial membrane where it constitutes about 20% of the total lipid composition. It is essential for the optimal function of numerous enzymes that are involved in mitochondrial energy metabolism (Wikipedia). Cardiolipin biosynthesis occurs mainly in the mitochondria, but there also exists an alternative synthesis route for CDP-diacylglycerol that takes place in the endoplasmic reticulum. This second route may supplement this pathway. All membrane-localized enzymes are coloured dark green in the image. First, dihydroxyacetone phosphate (or glycerone phosphate) from glycolysis is used by the cytosolic enzyme glycerol-3-phosphate dehydrogenase [NAD(+)] to synthesize sn-glycerol 3-phosphate. Second, the mitochondrial outer membrane enzyme glycerol-3-phosphate acyltransferase esterifies an acyl-group to the sn-1 position of sn-glycerol 3-phosphate to form 1-acyl-sn-glycerol 3-phosphate (lysophosphatidic acid or LPA). Third, the enzyme 1-acyl-sn-glycerol-3-phosphate acyltransferase converts LPA into phosphatidic acid (PA or 1,2-diacyl-sn-glycerol 3-phosphate) by esterifying an acyl-group to the sn-2 position of the glycerol backbone. PA is then transferred to the inner mitochondrial membrane to continue cardiolipin synthesis. Fourth, magnesium-dependent phosphatidate cytidylyltransferase catalyzes the conversion of PA into CDP-diacylglycerol. Fifth, CDP-diacylglycerol--glycerol-3-phosphate 3-phosphatidyltransferase synthesizes phosphatidylglycerophosphate (PGP). Sixth, phosphatidylglycerophosphatase and protein-tyrosine phosphatase dephosphorylates PGP to form phosphatidylglycerol (PG). Last, cardiolipin synthase catalyzes the synthesis of cardiolipin by transferring a phosphatidyl group from a second CDP-diacylglycerol to PG. It requires a divalent metal cation cofactor.

References
PMID 15057822, PMID 22673903, PMID 15489334, PMID 15632090